1759399.3 (emmamglass/PATHGENN): Glutathione metabolism
Organism: Streptococcus sp. A12
5 reactions and 6 genes.
The model file names no subsystems; reactions are grouped by the subsystem or pathway that their identifiers have in BiGG, VMH, KEGG or MetaCyc, so a group may be only a fragment of its pathway.
Identifiers like stra:ATM98_01475 are KEGG genes, often of other species, which seem to stand in for this genome's matching genes.

1. Cytosol Aminopeptidase (rxn31689_c), EC 3.4.11.1, 3.4.11.2, 3.4.11.23
   R-S-Cysteinylglycine + H2O <=> R-S-Alanine + Glycine  (cytosol)
   Genes: stra:ATM98_01475

2. L-cysteinylglycine dipeptidase (rxn32991_c), EC 3.4.11.1, 3.4.11.2, 3.4.11.23
   Cys-Gly + H2O <=> Glycine + L-Cysteine  (cytosol)
   Genes: stra:ATM98_01475

3. Gamma-Glutamylcysteine Synthetase (rxn27893_c), EC 6.3.2.2
   ATP + L-Glutamate + L-Cysteine => gamma-Glutamylcysteine + ADP + Phosphate + H+  (cytosol)
   Genes: sgy:Sgly_0924

4. GLUTATHIONE PEROXIDASE 6 (rxn33349_c), EC 1.11.1.9
   H2O2 + 2 GSH => 2 H2O + Oxidized glutathione  (cytosol)
   Genes: stra:ATM98_05825 or orh:Ornrh_0264

5. Glutathione Reductase (Nadph) (rxn32133_c), EC 1.6.4.2, 1.8.1.7
   NADPH + H+ + Oxidized glutathione <=> NADP + 2 GSH  (cytosol)
   Genes: stra:ATM98_03995 or llm:llmg_2331